A KEGG organism pathway
Organism: Pseudomonas aeruginosa M18 (Prokaryotes > Bacteria > other Gammaproteobacteria > Pseudomonas)
The steps and any description are KEGG's general ones. This genome's genes are matched to them by orthology.

Reaction sequence 1:
1) Catechol => cis,cis-Muconate. Catechol + Oxygen <=> cis,cis-Muconate (R00817, EC 1.13.11.1). Catalysed by catechol 1,2-dioxygenase: catA (PAM18_2532).
2) cis,cis-Muconate <=> (S)-5-Oxo-2,5-dihydrofuran-2-acetate (R06989, EC 5.5.1.1). Catalysed by muconate cycloisomerase: catB (PAM18_2530).
3) (S)-5-Oxo-2,5-dihydrofuran-2-acetate <=> 2-Oxo-2,3-dihydrofuran-5-acetate (R06990, EC 5.3.3.4). Catalysed by muconolactone D-isomerase: catC (PAM18_2531).
4) 2-Oxo-2,3-dihydrofuran-5-acetate => 3-Oxoadipate. 2-Oxo-2,3-dihydrofuran-5-acetate + H2O <=> 3-Oxoadipate (R02991, EC 3.1.1.24). Catalysed by 3-oxoadipate enol-lactonase: pcaD (PAM18_0227), PAM18_0479, PAM18_1745.

Further reactions:
* Cyclohexane-1-carboxylate => trans-4-Hydroxycyclohexanecarboxylate. Cyclohexane-1-carboxylate + 2 Reduced ferredoxin + Oxygen + 2 H+ <=> trans-4-Hydroxycyclohexanecarboxylate + 2 Oxidized ferredoxin + H2O (R13327, EC 1.14.15.40). Catalysed by ferredoxin, 2Fe-2S: fdx2 (PAM18_1129).
* 4-Hydroxy-2-oxopentanoate => Acetaldehyde + Pyruvate. Acetaldehyde + Pyruvate <=> 4-Hydroxy-2-oxopentanoate (R00750, EC 4.1.3.39). Catalysed by 4-hydroxy 2-oxovalerate aldolase: PAM18_3945.
* 3-Oxoadipyl-CoA => Succinyl-CoA + Acetyl-CoA. Succinyl-CoA + Acetyl-CoA <=> CoA + 3-Oxoadipyl-CoA (R00829, EC 2.3.1.16, 2.3.1.174). Catalysed by acetyl-CoA acyltransferase: PAM18_1511, fadA (PAM18_1947), PAM18_2022; 3-oxoadipyl-CoA thiolase: pcaF (PAM18_0224).
* 3,4-Dihydroxybenzoate => 3-Carboxy-cis,cis-muconate. 3,4-Dihydroxybenzoate + Oxygen <=> 3-Carboxy-cis,cis-muconate (R01631, EC 1.13.11.3). Catalysed by protocatechuate 3,4-dioxygenase, alpha subunit: pcaG (PAM18_0155); protocatechuate 3,4-dioxygenase, beta subunit: pcaH (PAM18_0154).
* 3-Carboxy-cis,cis-muconate => 2-Carboxy-2,5-dihydro-5-oxofuran-2-acetate. 2-Carboxy-2,5-dihydro-5-oxofuran-2-acetate <=> 3-Carboxy-cis,cis-muconate (R03307, EC 5.5.1.2). Catalysed by 3-carboxy-cis,cis-muconate cycloisomerase: pcaB (PAM18_0226).
* 2-Carboxy-2,5-dihydro-5-oxofuran-2-acetate <=> 2-Oxo-2,3-dihydrofuran-5-acetate. 2-Carboxy-2,5-dihydro-5-oxofuran-2-acetate <=> 2-Oxo-2,3-dihydrofuran-5-acetate + CO2 (R03470, EC 4.1.1.44). Catalysed by 4-carboxymuconolactone decarboxylase: pcaC (PAM18_0228), PAM18_4577.
* 4-Hydroxybenzoate <=> 3,4-Dihydroxybenzoate. 4-Hydroxybenzoate + Oxygen + NADPH + H+ <=> 3,4-Dihydroxybenzoate + NADP+ + H2O (R01298, EC 1.14.13.2). Catalysed by p-hydroxybenzoate 3-monooxygenase: pobA (PAM18_0243).
* 4-Hydroxybenzoyl-CoA => 4-Hydroxybenzoate. 4-Hydroxybenzoyl-CoA + H2O <=> 4-Hydroxybenzoate + CoA (R01301, EC 3.1.2.23). Catalysed by 4-hydroxybenzoyl-CoA thioesterase: PAM18_4069.
* 3-Hydroxypimeloyl-CoA => 3-Oxopimeloyl-CoA. 3-Hydroxypimeloyl-CoA + NAD+ <=> 3-Oxopimeloyl-CoA + NADH + H+ (R05305, EC 1.1.1.35). Catalysed by 3-hydroxyacyl-CoA dehydrogenase / enoyl-CoA hydratase / 3-hydroxybutyryl-CoA epimerase: PAM18_3309; 3-hydroxyacyl-CoA dehydrogenase / enoyl-CoA hydratase / 3-hydroxybutyryl-CoA epimerase / enoyl-CoA isomerase: fadB (PAM18_1946).
* 3-Oxopimeloyl-CoA => Glutaryl-CoA. 3-Oxopimeloyl-CoA + CoA <=> Glutaryl-CoA + Acetyl-CoA (R05586, EC 2.3.1.16). Catalysed by acetyl-CoA acyltransferase: PAM18_1511, fadA, PAM18_2022.
* Glutaryl-CoA => Crotonoyl-CoA. Glutaryl-CoA + Electron-transferring flavoprotein <=> Crotonoyl-CoA + Reduced electron-transferring flavoprotein + CO2 (R02488, EC 1.3.8.6). Catalysed by glutaryl-CoA dehydrogenase: gcdH (PAM18_0445).
* Crotonoyl-CoA => (S)-3-Hydroxybutanoyl-CoA. (S)-3-Hydroxybutanoyl-CoA <=> Crotonoyl-CoA + H2O (R03026, EC 4.2.1.17). Catalysed by enoyl-CoA hydratase: PAM18_1394, PAM18_3418; 3-hydroxyacyl-CoA dehydrogenase / enoyl-CoA hydratase / 3-hydroxybutyryl-CoA epimerase: PAM18_3309; 3-hydroxyacyl-CoA dehydrogenase / enoyl-CoA hydratase / 3-hydroxybutyryl-CoA epimerase / enoyl-CoA isomerase: fadB.
* (S)-3-Hydroxybutanoyl-CoA => Acetoacetyl-CoA. (S)-3-Hydroxybutanoyl-CoA + NADP+ <=> Acetoacetyl-CoA + NADPH + H+ (R01976, EC 1.1.1.157). Catalysed by 3-hydroxybutyryl-CoA dehydrogenase: PAM18_1395, PAM18_3419.
* Acetoacetyl-CoA => Acetyl-CoA. 2 Acetyl-CoA <=> CoA + Acetoacetyl-CoA (R00238, EC 2.3.1.16, 2.3.1.9). Catalysed by acetyl-CoA C-acetyltransferase: PAM18_1015, PAM18_2485, atoB (PAM18_3044), PAM18_3310, PAM18_4894; acetyl-CoA acyltransferase: PAM18_1511, fadA, PAM18_2022.
* Benzoate => (1R,6S)-1,6-Dihydroxycyclohexa-2,4-diene-1-carboxylate. Benzoate + NADH + H+ + Oxygen <=> (1R,6S)-1,6-Dihydroxycyclohexa-2,4-diene-1-carboxylate + NAD+ (R05621, EC 1.14.12.10). Catalysed by benzoate/toluate 1,2-dioxygenase subunit alpha: xylX (PAM18_2521); benzoate/toluate 1,2-dioxygenase subunit beta: xylY (PAM18_2522); benzoate/toluate 1,2-dioxygenase reductase component: xylZ (PAM18_2523).
* (1R,6S)-1,6-Dihydroxycyclohexa-2,4-diene-1-carboxylate => Catechol. (1R,6S)-1,6-Dihydroxycyclohexa-2,4-diene-1-carboxylate + NAD+ <=> Catechol + NADH + CO2 + H+ (R00813, EC 1.3.1.25). Catalysed by dihydroxycyclohexadiene carboxylate dehydrogenase: benD (PAM18_2524).
* Benzoate => (1R,6S)-1,6-Dihydroxycyclohexa-2,4-diene-1-carboxylate. Benzoate + NADPH + H+ + Oxygen <=> (1R,6S)-1,6-Dihydroxycyclohexa-2,4-diene-1-carboxylate + NADP+ (R05622, EC 1.14.12.10). Catalysed by benzoate/toluate 1,2-dioxygenase subunit alpha: xylX; benzoate/toluate 1,2-dioxygenase subunit beta: xylY; benzoate/toluate 1,2-dioxygenase reductase component: xylZ.

The pathway described above: Benzoate degradation - Pseudomonas aeruginosa M18
KEGG pathway paf00362
Class: Metabolism > Xenobiotics biodegradation and metabolism

Modules complete in this genome:
* Benzoate degradation, benzoate => catechol / methylbenzoate => methylcatechol (M00551)
* Catechol ortho-cleavage, catechol => 3-oxoadipate (M00568)
